Gut microbiome atlas model msp_0054: Aminoacyl-tRNA biosynthesis
Organism: Bacteroides nordii (metagenomic species pangenome msp_0054)
18 reactions.
The model file names no subsystems; reactions are grouped by the subsystem or pathway that their identifiers have in BiGG, VMH, KEGG or MetaCyc, so a group may be only a fragment of its pathway.

reaction | equation | compartment | EC | gene rule | PMID
L-Tyrosine:tRNA(Tyr) ligase (AMP-forming) | ATP + H+ + L-Tyrosine + tRNA(Tyr) → PPi + AMP + L-Tyrosyl-tRNA(Tyr) | cytosol | 6.1.1.1 | - | -
L-Alanine:tRNA(Ala) ligase (AMP-forming) | ATP + L-Alanine + H+ + tRNA(Ala) → PPi + AMP + L-Alanyl-tRNA | cytosol | 6.1.1.7 | - | -
L-Arginine:tRNA(Arg) ligase (AMP-forming) | ATP + L-Arginine + H+ + tRNA(Arg) → PPi + AMP + L-Arginyl-tRNA | cytosol | 6.1.1.19 | - | -
L-Asparagine:tRNA(Asn) ligase (AMP-forming) | ATP + H+ + L-Asparagine + tRNA(Asn) → PPi + AMP + Asn-tRNA(Asn) | cytosol | 6.1.1.22 | - | -
L-Cysteine:tRNA(Cys) ligase (AMP-forming) | ATP + H+ + L-Cysteine + tRNA(Cys) → PPi + AMP + L-Cysteinyl-tRNA(Cys) | cytosol | 6.1.1.16 | - | -
L-Glutamine:tRNA(Gln) ligase (AMP-forming) | ATP + L-Glutamine + H+ + tRNA(Gln) → PPi + AMP + Gln-tRNA(Gln) | cytosol | 6.1.1.18 | - | -
Glycine:tRNA(Gly) ligase (AMP-forming) | ATP + Glycine + H+ + tRNA(Gly) → PPi + AMP + Glycyl-tRNA(Gly) | cytosol | 6.1.1.14 | - | -
L-Histidine:tRNA(His) ligase (AMP-forming) | ATP + H+ + L-Histidine + tRNA(His) → PPi + AMP + L-Histidyl-tRNA(His) | cytosol | 6.1.1.21 | - | -
L-Isoleucine:tRNA(Ile) ligase (AMP-forming) | ATP + H+ + L-Isoleucine + tRNA(Ile) → PPi + AMP + L-Isoleucyl-tRNA(Ile) | cytosol | 6.1.1.5 | - | -
L-Leucine:tRNA(Leu) ligase (AMP-forming) | ATP + H+ + L-Leucine + tRNA(Leu) → PPi + AMP + L-Leucyl-tRNA | cytosol | 6.1.1.4 | - | -
L-Methionine:tRNAMet ligase (AMP-forming) | ATP + L-Methionine + H+ + tRNA(Met) → PPi + AMP + L-Methionyl-tRNA | cytosol | 6.1.1.10 | - | -
L-Phenylalanine:tRNA(Ala) ligase (AMP-forming) | ATP + L-Phenylalanine + H+ + tRNA(Phe) → PPi + AMP + L-Phenylalanyl-tRNA(Phe) | cytosol | 6.1.1.20 | - | -
L-Proline:tRNA(Pro) ligase (AMP-forming) | ATP + H+ + L-Proline + tRNA(Pro) → PPi + AMP + L-Prolyl-tRNA(Pro) | cytosol | 6.1.1.15 | - | -
L-Serine:tRNA(Ser) ligase (AMP-forming) | ATP + L-Serine + tRNA(Ser) → PPi + AMP + L-Seryl-tRNA(Ser) | cytosol | 6.1.1.11 | - | -
L-Threonine:tRNA(Thr) ligase (AMP-forming) | ATP + L-Threonine + tRNA(Thr) → PPi + AMP + L-Threonyl-tRNA(Thr) | cytosol | 6.1.1.3 | - | -
L-Tryptophan -tRNA(Trp) ligase (AMP-forming) | ATP + L-Tryptophan + H+ + tRNA(Trp) → PPi + AMP + L-Tryptophanyl-tRNA(Trp) | cytosol | 6.1.1.2 | - | -
L-Valine:tRNAVal ligase (AMP-forming) | ATP + H+ + L-Valine + tRNA(Val) → PPi + AMP + L-Valyl-tRNA(Val) | cytosol | 6.1.1.9 | - | -
L-Aspartate:tRNA(Asp) ligase (AMP-forming) | ATP + L-Aspartate + H+ + tRNA(Asp) → PPi + AMP + L-Aspartyl-tRNA(Asp) | cytosol | 6.1.1.12, 6.1.1.23 | - | -